L-arginine biosynthesis I (via L-ornithine) in an organism or community that the file does not name
Subsystem of bin_003 (David-Lee86/min-com-choc), a genome-scale metabolic model of an organism or community that the file does not name. It holds 4 reactions and 6 genes.

reaction | equation | compartment | EC | gene rule | PMID
CARBPSYN-RXN: Carbon-dioxide:L-glutamine amido-ligase (ADP-forming, | 2 ATP + L-glutamine + hydrogencarbonate + H2O => L-glutamate + carbamoyl phosphate + 2 ADP + phosphate + 2 H+ | cytosol | - | (bin_003_contig4_23956_25131_+) or (bin_003_contig4_25145_28369_+) | -
ORNCARBAMTRANSFER-RXN: Carbamoyl-phosphate:L-ornithine carbamoyltransferase | L-ornithine + carbamoyl phosphate <=> H+ + L-citrulline + phosphate | cytosol | - | bin_003_contig5_88343_89350_+ | -
ARGSUCCINSYN-RXN: L-Citrulline:L-aspartate ligase (AMP-forming) | L-aspartate + L-citrulline + ATP => H+ + L-arginino-succinate + diphosphate + AMP | cytosol | - | bin_003_contig8_39367_40584_+ | -
ARGSUCCINLYA-RXN: N-(L-Argininosuccinate) arginie-lyase | L-arginino-succinate => L-arginine + fumarate | cytosol | - | (bin_003_contig8_40661_42034_+) or (bin_003_contig10_37902_39329_-) | -

Genes: bin_003_contig5_88343_89350_+, bin_003_contig8_40661_42034_+, bin_003_contig10_37902_39329_-, bin_003_contig8_39367_40584_+, bin_003_contig4_23956_25131_+, bin_003_contig4_25145_28369_+